One subsystem of Path2Models BMID000000141668, a genome-scale metabolic model of Cellulophaga algicola (strain DSM 14237 / IC166 / ACAM 630): 22 reactions and 45 genes.
The model assigns no subsystems; reactions are grouped by the KEGG pathway of their KEGG reaction, so a group may be only a fragment of its pathway. Arrows are two-way because the pipeline did not curate directions.

1. 10-Formyltetrahydrofolate:L-methionyl-tRNA N-formyltransferase, EC 2.1.2.9
   (6S)-5,6,7,8-tetrahydrofolate + N-formylmethionyl-tRNA(fMet) <=> 10-formyltetrahydrofolate(2-) + Met-tRNA(Met)  (intracellular)
   Genes: Celal_3336

2. L-Methionine:tRNAMet ligase (AMP-forming), EC 6.1.1.10
   H(+) + diphosphate(3-) + AMP + Met-tRNA(Met) <=> ATP + L-methionine zwitterion + tRNA(Met)  (intracellular)
   Genes: Celal_1869 or MetaCyc_GHJ1_1893_MONOMER

3. L-glutamate:tRNA(Glu) ligase (AMP-forming), EC 6.1.1.17, 6.1.1.24
   ATP + L-glutamate + tRNA(Glu) <=> diphosphate(3-) + AMP + L-glutamyl-tRNA(Glu)  (intracellular)
   Genes: Celal_1483 or MetaCyc_GHJ1_1506_MONOMER

4. L-Isoleucine:tRNA(Ile) ligase (AMP-forming), EC 6.1.1.5
   H(+) + diphosphate(3-) + AMP + L-isoleucyl-tRNA(Ile) <=> L-isoleucine zwitterion + ATP + tRNA(Ile)  (intracellular)
   Genes: Celal_1200 or MetaCyc_GHJ1_1219_MONOMER

5. L-Asparagine:tRNA(Asn) ligase (AMP-forming), EC 6.1.1.22
   H(+) + diphosphate(3-) + AMP + Asn-tRNA(Asn) <=> L-asparagine zwitterion + ATP + tRNA(Asn)  (intracellular)
   Genes: Celal_2039 or MetaCyc_GHJ1_2067_MONOMER

6. L-Histidine:tRNA(His) ligase (AMP-forming), EC 6.1.1.21
   H(+) + diphosphate(3-) + AMP + L-histidyl-tRNA(His) <=> L-histidine zwitterion + ATP + tRNA(His)  (intracellular)
   Genes: Celal_0027 or MetaCyc_GHJ1_31_MONOMER

7. L-Phenylalanine:tRNA(Ala) ligase (AMP-forming), EC 6.1.1.20
   H(+) + diphosphate(3-) + AMP + L-phenylalanyl-tRNA(Phe) <=> ATP + tRNA(Phe) + L-phenylalanine  (intracellular)
   Genes: Celal_1254 or Celal_3376 or MetaCyc_GHJ1_1273_MONOMER or MetaCyc_GHJ1_3432_MONOMER

8. L-Arginine:tRNA(Arg) ligase (AMP-forming), EC 6.1.1.19
   2 H(+) + diphosphate(3-) + AMP + Arg-tRNA(Arg) <=> ATP + L-argininium(1+) + tRNA(Arg)  (intracellular)
   Genes: Celal_0588 or MetaCyc_GHJ1_598_MONOMER or MetaCyc_GHJ1_596_MONOMER

9. L-Glutamine:tRNA(Gln) ligase (AMP-forming), EC 6.1.1.18
   H(+) + diphosphate(3-) + AMP + Gln-tRNA(Gln) <=> ATP + L-glutamine zwitterion + tRNA(Gln)  (intracellular)
   Genes: Celal_1481 or MetaCyc_GHJ1_1848_MONOMER or MetaCyc_GHJ1_1504_MONOMER

10. L-Cysteine:tRNA(Cys) ligase (AMP-forming), EC 6.1.1.16
   H(+) + ATP + L-cysteine zwitterion + tRNA(Cys) <=> diphosphate(3-) + AMP + L-cysteinyl-tRNA(Cys)  (intracellular)
   Genes: Celal_0502 or MetaCyc_GHJ1_510_MONOMER

11. glycine:tRNA(Gly) ligase (AMP-forming), EC 6.1.1.14
   H(+) + diphosphate(3-) + AMP + glycyl-tRNA(Gly) <=> glycine + ATP + tRNA(Gly)  (intracellular)
   Genes: Celal_1174 or MetaCyc_GHJ1_1193_MONOMER

12. L-Aspartate:tRNA(Asp) ligase (AMP-forming), EC 6.1.1.12, 6.1.1.23
   ATP + L-aspartate(1-) + tRNA(Asp) <=> diphosphate(3-) + AMP + L-aspartyl-tRNA(Asn)  (intracellular)
   Genes: Celal_1764 or MetaCyc_GHJ1_1787_MONOMER

13. L-Serine:tRNA(Ser) ligase (AMP-forming), EC 6.1.1.11
   H(+) + diphosphate(3-) + AMP + L-seryl-tRNA(Ser) <=> ATP + L-serine + tRNA(Ser)  (intracellular)
   Genes: Celal_1897 or MetaCyc_GHJ1_1921_MONOMER

14. L-serine:tRNASec ligase (AMP-forming), EC 6.1.1.11
   H(+) + ATP + L-serine + tRNA(Sec) <=> diphosphate(3-) + AMP + L-seryl-tRNA(Sec)  (intracellular)
   Genes: Celal_1897 or MetaCyc_GHJ1_1921_MONOMER

15. L-Valine:tRNAVal ligase (AMP-forming), EC 6.1.1.9
   H(+) + diphosphate(3-) + AMP + L-valyl-tRNA(Val) <=> L-valine zwitterion + ATP + tRNA(Val)  (intracellular)
   Genes: Celal_2314 or MetaCyc_GHJ1_2346_MONOMER

16. L-Alanine:tRNA(Ala) ligase (AMP-forming), EC 6.1.1.7
   H(+) + diphosphate(3-) + AMP + Ala-tRNA(Ala) <=> ATP + L-alanine zwitterion + tRNA(Ala)  (intracellular)
   Genes: Celal_0802 or MetaCyc_GHJ1_816_MONOMER

17. L-Lysine:tRNALys ligase (AMP-forming), EC 6.1.1.6
   H(+) + ATP + L-lysinium(1+) + MNXM95609 <=> diphosphate(3-) + AMP + L-lysyl-tRNA(Lys)  (intracellular)
   Genes: Celal_0786 or MetaCyc_GHJ1_800_MONOMER

18. L-Leucine:tRNA(Leu) ligase (AMP-forming), EC 6.1.1.4
   H(+) + diphosphate(3-) + AMP + Leu-tRNA(Leu) <=> L-leucine zwitterion + ATP + tRNA(Leu)  (intracellular)
   Genes: Celal_1035 or MetaCyc_GHJ1_1051_MONOMER

19. L-Threonine:tRNA(Thr) ligase (AMP-forming), EC 6.1.1.3
   H(+) + diphosphate(3-) + AMP + L-threonyl-tRNA(Thr) <=> L-threonine zwitterion + ATP + tRNA(Thr)  (intracellular)
   Genes: Celal_2586

20. L-Tryptophan -tRNA(Trp) ligase (AMP-forming), EC 6.1.1.2
   H(+) + diphosphate(3-) + AMP + L-tryptophyl-tRNA(Trp) <=> ATP + tRNA(Trp) + L-tryptophan zwitterion  (intracellular)
   Genes: Celal_1523 or MetaCyc_GHJ1_1546_MONOMER

21. L-Tyrosine:tRNA(Tyr) ligase (AMP-forming), EC 6.1.1.1
   H(+) + diphosphate(3-) + AMP + L-tyrosyl-tRNA(Tyr) <=> ATP + L-tyrosine zwitterion + tRNA(Tyr)  (intracellular)
   Genes: Celal_1021 or MetaCyc_GHJ1_1037_MONOMER

22. L-proline:tRNA(Pro) ligase (AMP-forming), EC 6.1.1.15
   H(+) + diphosphate(3-) + AMP + L-prolyl-tRNA(Pro) <=> L-proline + ATP + tRNA(Pro)  (intracellular)
   Genes: Celal_0496 or MetaCyc_GHJ1_505_MONOMER or MetaCyc_GHJ1_504_MONOMER

Genes: Celal_3336, Celal_1483, MetaCyc_GHJ1_1506_MONOMER, Celal_1200, MetaCyc_GHJ1_1219_MONOMER, Celal_2039, MetaCyc_GHJ1_2067_MONOMER, Celal_0027, MetaCyc_GHJ1_31_MONOMER, Celal_1254, Celal_3376, MetaCyc_GHJ1_1273_MONOMER, MetaCyc_GHJ1_3432_MONOMER, Celal_0588, MetaCyc_GHJ1_598_MONOMER, MetaCyc_GHJ1_596_MONOMER, Celal_1481, MetaCyc_GHJ1_1848_MONOMER, MetaCyc_GHJ1_1504_MONOMER, Celal_0502, MetaCyc_GHJ1_510_MONOMER, Celal_1174, MetaCyc_GHJ1_1193_MONOMER, Celal_1764, MetaCyc_GHJ1_1787_MONOMER, Celal_1897, MetaCyc_GHJ1_1921_MONOMER, Celal_1869, MetaCyc_GHJ1_1893_MONOMER, Celal_2314, MetaCyc_GHJ1_2346_MONOMER, Celal_0802, MetaCyc_GHJ1_816_MONOMER, Celal_0786, MetaCyc_GHJ1_800_MONOMER, Celal_1035, MetaCyc_GHJ1_1051_MONOMER, Celal_2586, Celal_1523, MetaCyc_GHJ1_1546_MONOMER, Celal_1021, MetaCyc_GHJ1_1037_MONOMER, Celal_0496, MetaCyc_GHJ1_505_MONOMER, MetaCyc_GHJ1_504_MONOMER

Subsystem: Aminoacyl-tRNA biosynthesis